Metabolic pathways - Sinorhizobium terangae (part 5 of 9)
KEGG pathway steg01100
Organism: Sinorhizobium terangae (Prokaryotes > Bacteria > Alphaproteobacteria > Sinorhizobium)
The steps and any description are KEGG's general ones. This genome's genes are matched to them by orthology.

## Ubiquinone biosynthesis, O2-independent, prokaryotes, chorismate (+ polyprenyl-PP) => ubiquinol (module M00989, partly present)
(7) 2-Methoxy-6-all-trans-polyprenyl-1,4-benzoquinol <=> 5-Methoxy-2-methyl-3-(all-trans-polyprenyl)benzene-1,4-diol. S-Adenosyl-L-methionine + 2-Methoxy-6-all-trans-polyprenyl-1,4-benzoquinol <=> S-Adenosyl-L-homocysteine + 5-Methoxy-2-methyl-3-(all-trans-polyprenyl)benzene-1,4-diol (R09737, EC 2.1.1.201). Catalysed by demethylmenaquinone methyltransferase / 2-methoxy-6-polyprenyl-1,4-benzoquinol methylase: ubiE (QA637_18685).
(8) 5-Methoxy-2-methyl-3-(all-trans-polyprenyl)benzene-1,4-diol <=> 3-Demethylubiquinol. 5-Methoxy-2-methyl-3-(all-trans-polyprenyl)benzene-1,4-diol + Prephenate + Acceptor <=> 3-Demethylubiquinol + Phenylpyruvate + CO2 + Reduced acceptor (R13441, EC 1.97.1.15). Catalysed by 2-(all-trans-polyprenyl)phenol 6-hydroxylase (prephenate) UbiU: QA637_20035; 2-(all-trans-polyprenyl)phenol 6-hydroxylase (prephenate) UbiV: QA637_20030.
(9) 3-Demethylubiquinol <=> Ubiquinol. S-Adenosyl-L-methionine + 3-Demethylubiquinol <=> S-Adenosyl-L-homocysteine + Ubiquinol (R12657, EC 2.1.1.64). Catalysed by 2-polyprenyl-6-hydroxyphenyl methylase / 3-demethylubiquinone-9 3-methyltransferase: ubiG.

## De novo pyrimidine biosynthesis, glutamine (+ PRPP) => UMP (module M00051, partly present)
(1) L-Glutamine <=> Carbamoyl phosphate. 2 ATP + L-Glutamine + HCO3- + H2O <=> 2 ADP + Orthophosphate + L-Glutamate + Carbamoyl phosphate (R00575, EC 6.3.5.5). Catalysed by carbamoyl-phosphate synthase large subunit: carB (QA637_06700), QA637_20655; carbamoyl-phosphate synthase small subunit: carA (QA637_11595).
(2) Carbamoyl phosphate <=> N-Carbamoyl-L-aspartate. Carbamoyl phosphate + L-Aspartate <=> Orthophosphate + N-Carbamoyl-L-aspartate (R01397, EC 2.1.3.2). Catalysed by aspartate carbamoyltransferase catalytic subunit: QA637_04680.
(3) N-Carbamoyl-L-aspartate <=> (S)-Dihydroorotate. (S)-Dihydroorotate + H2O <=> N-Carbamoyl-L-aspartate (R01993, EC 3.5.2.3). Catalysed by dihydroorotase: pyrC (QA637_00595), QA637_04675.
(4) (S)-Dihydroorotate <=> Orotate. (S)-Dihydroorotate + Quinone <=> Orotate + Hydroquinone (R01868, EC 1.3.5.2). Catalysed by dihydroorotate dehydrogenase: QA637_00865.
(5) Orotate + 5-Phospho-alpha-D-ribose 1-diphosphate <=> Orotidine 5'-phosphate. Orotidine 5'-phosphate + Diphosphate <=> Orotate + 5-Phospho-alpha-D-ribose 1-diphosphate (R01870, EC 2.4.2.10). Catalysed by orotate phosphoribosyltransferase: QA637_00600.
(6) Orotidine 5'-phosphate <=> UMP. Orotidine 5'-phosphate <=> UMP + CO2 (R00965, EC 4.1.1.23). Catalysed by orotidine-5'-phosphate decarboxylase: pyrF (QA637_18485).

## Pyrimidine deoxyribonucleotide biosynthesis, UDP => dTTP (module M00938, partly present)
(1) UDP <=> dUDP. Reaction R02018 (QA637_06810), as in step 7 of module M00053.
(2) dUDP <=> dUTP. Reaction R02331 (ndk), as in step 8 of module M00053.
(3) dUTP <=> dUMP. dUTP + H2O <=> dUMP + Diphosphate (R02100, EC 3.6.1.23). Catalysed by dUTP diphosphatase: dut (QA637_18580).
(4) dUMP <=> dTMP. dUMP + 5,10-Methylenetetrahydrofolate <=> Dihydrofolate + dTMP (R02101, EC 2.1.1.45). Catalysed by thymidylate synthase: QA637_10670.
(5) dTMP <=> dTDP. ATP + dTMP <=> ADP + dTDP (R02094, EC 2.7.4.9). Catalysed by dTMP kinase: tmk (QA637_06610).
(6) dTDP <=> dTTP. ATP + dTDP <=> ADP + dTTP (R02093, EC 2.7.4.6). Catalysed by nucleoside-diphosphate kinase: ndk.

## Pyridoxal phosphate biosynthesis, erythrose-4P => pyridoxal-P (module M00124, partly present)
(1) D-Erythrose 4-phosphate <=> 4-Phospho-D-erythronate. Reaction R01825. No gene is listed for this step.
(2) 4-Phospho-D-erythronate <=> 2-Oxo-3-hydroxy-4-phosphobutanoate. Reaction R04210. No gene is listed for this step.
(3) 2-Oxo-3-hydroxy-4-phosphobutanoate <=> O-Phospho-4-hydroxy-L-threonine. O-Phospho-4-hydroxy-L-threonine + 2-Oxoglutarate <=> 2-Oxo-3-hydroxy-4-phosphobutanoate + L-Glutamate (R05085, EC 2.6.1.52). Catalysed by phosphoserine aminotransferase: QA637_13815.
(4) O-Phospho-4-hydroxy-L-threonine <=> 2-Amino-3-oxo-4-phosphonooxybutyrate. O-Phospho-4-hydroxy-L-threonine + NAD+ <=> 2-Amino-3-oxo-4-phosphonooxybutyrate + NADH + H+ (R05681, EC 1.1.1.262). Catalysed by 4-hydroxythreonine-4-phosphate dehydrogenase: pdxA (QA637_03880).
(5) 2-Amino-3-oxo-4-phosphonooxybutyrate <=> 3-Amino-2-oxopropyl phosphate. 2-Amino-3-oxo-4-phosphonooxybutyrate <=> 3-Amino-2-oxopropyl phosphate + CO2 (R07406, EC 1.1.1.262). Catalysed by 4-hydroxythreonine-4-phosphate dehydrogenase: pdxA.
(6) 3-Amino-2-oxopropyl phosphate <=> Pyridoxine phosphate. 3-Amino-2-oxopropyl phosphate + 1-Deoxy-D-xylulose 5-phosphate <=> Pyridoxine phosphate + Orthophosphate + 2 H2O (R05838, EC 2.6.99.2). Catalysed by pyridoxine 5-phosphate synthase: QA637_10445.
(7) Pyridoxine phosphate <=> Pyridoxal phosphate. Pyridoxine phosphate + Oxygen <=> Hydrogen peroxide + Pyridoxal phosphate (R00278, EC 1.4.3.5). Catalysed by pyridoxamine 5'-phosphate oxidase: pdxH (QA637_02555).

## Denitrification, nitrate => nitrogen (module M00529, partly present)
(1) Nitrate <=> Nitrite. Reaction R00798 (QA637_20390, napA, QA637_20010), as in step 1 of module M00531.
- Alternative to step 1: Nitrate <=> Nitrite. 2 Ferrocytochrome + Nitrate <=> 2 Ferricytochrome + Nitrite + H2O (R03071, EC 1.9.6.1). Catalysed by nitrate reductase (cytochrome): napA.
(2) Nitrite <=> Nitric oxide. Nitric oxide + H2O + Ferricytochrome c <=> Nitrite + Ferrocytochrome c + H+ (R00783, EC 1.7.2.1). Catalysed by nitrite reductase (NO-forming): nirK (QA637_20150). Alternatively: Nitric oxide + H2O + Oxidized azurin <=> Nitrite + Reduced azurin + H+ (R00785, EC 1.7.2.1). Catalysed by nitrite reductase (NO-forming): nirK.
(3) Nitric oxide <=> Nitrous oxide. 2 Nitric oxide + 2 Ferrocytochrome c + 2 H+ <=> Nitrous oxide + 2 Ferricytochrome c + H2O (R00294, EC 1.7.2.5). Catalysed by nitric oxide reductase subunit C: QA637_20080; nitric oxide reductase subunit B: QA637_20085.
(4) Nitrous oxide <=> Nitrogen. Reaction R02804. No gene is listed for this step.

## Thiamine biosynthesis, prokaryotes, AIR (+ DXP/glycine) => TMP/TPP (module M00895, partly present)
(1) Sulfur-carrier protein <=> Adenylyl-[sulfur-carrier protein]. Reaction R07459. No gene is listed for this step.
(2) Adenylyl-[sulfur-carrier protein] <=> Thiocarboxy-[sulfur-carrier protein]. Reaction R07461. No gene is listed for this step.
(3) New starting compound: Glycine <=> Iminoglycine. Glycine + Oxygen <=> Iminoglycine + Hydrogen peroxide (R07463, EC 1.4.3.19). Catalysed by glycine oxidase: thiO (QA637_19750).
(4) 1-Deoxy-D-xylulose 5-phosphate + Iminoglycine + Thiocarboxy-[sulfur-carrier protein] <=> 2-[(2R,5Z)-2-Carboxy-4-methylthiazol-5(2H)-ylidene]ethyl phosphate. 1-Deoxy-D-xylulose 5-phosphate + Iminoglycine + Thiocarboxy-[sulfur-carrier protein] <=> 2-[(2R,5Z)-2-Carboxy-4-methylthiazol-5(2H)-ylidene]ethyl phosphate + Sulfur-carrier protein + 2 H2O (R10247, EC 2.8.1.10). Catalysed by thiazole synthase: QA637_19740.
(5) 2-[(2R,5Z)-2-Carboxy-4-methylthiazol-5(2H)-ylidene]ethyl phosphate <=> 2-(2-Carboxy-4-methylthiazol-5-yl)ethyl phosphate. Reaction R09977. No gene is listed for this step.
(6) New starting compound: Aminoimidazole ribotide <=> 4-Amino-2-methyl-5-(phosphooxymethyl)pyrimidine. Aminoimidazole ribotide + S-Adenosyl-L-methionine <=> 4-Amino-2-methyl-5-(phosphooxymethyl)pyrimidine + 5'-Deoxyadenosine + L-Methionine + Formate + CO (R03472, EC 4.1.99.17). Catalysed by phosphomethylpyrimidine synthase: thiC (QA637_19755).
(7) 4-Amino-2-methyl-5-(phosphooxymethyl)pyrimidine <=> 4-Amino-5-hydroxymethyl-2-methylpyrimidine diphosphate. ATP + 4-Amino-2-methyl-5-(phosphooxymethyl)pyrimidine <=> ADP + 4-Amino-5-hydroxymethyl-2-methylpyrimidine diphosphate (R04509, EC 2.7.4.7). Catalysed by hydroxymethylpyrimidine/phosphomethylpyrimidine kinase: thiD (QA637_23110).
(8) 4-Amino-5-hydroxymethyl-2-methylpyrimidine diphosphate + 2-(2-Carboxy-4-methylthiazol-5-yl)ethyl phosphate <=> Thiamin monophosphate. 4-Amino-5-hydroxymethyl-2-methylpyrimidine diphosphate + 2-(2-Carboxy-4-methylthiazol-5-yl)ethyl phosphate <=> Thiamin monophosphate + Diphosphate + CO2 (R10712, EC 2.5.1.3). Catalysed by thiamine-phosphate pyrophosphorylase: QA637_14090, QA637_19735.
(9) Thiamin monophosphate <=> Thiamin diphosphate. Reaction R00617. No gene is listed for this step.

## CDP-Tyv biosynthesis, Glc-1P => CDP-Par => CDP-Tyv (module M01029, partly present)
(1) D-Glucose 1-phosphate <=> CDP-glucose. CTP + D-Glucose 1-phosphate <=> Diphosphate + CDP-glucose (R00956, EC 2.7.7.33). Catalysed by glucose-1-phosphate cytidylyltransferase: rfbF (QA637_12380), rfbF (QA637_20780).
(2) CDP-glucose <=> CDP-4-dehydro-6-deoxy-D-glucose. CDP-glucose <=> CDP-4-dehydro-6-deoxy-D-glucose + H2O (R02426, EC 4.2.1.45). Catalysed by CDP-glucose 4,6-dehydratase: rfbG (QA637_12385), rfbG (QA637_20775).
(3) CDP-4-dehydro-6-deoxy-D-glucose <=> CDP-4-dehydro-3,6-dideoxy-D-glucose. CDP-4-dehydro-3,6-dideoxy-D-glucose + NAD+ + H2O <=> CDP-4-dehydro-6-deoxy-D-glucose + NADH + H+ (R03391, EC 1.17.1.1). Catalysed by CDP-4-dehydro-6-deoxyglucose reductase, E1: QA637_20770. Alternatively: CDP-4-dehydro-3,6-dideoxy-D-glucose + NADP+ + H2O <=> CDP-4-dehydro-6-deoxy-D-glucose + NADPH + H+ (R03392, EC 1.17.1.1). Catalysed by CDP-4-dehydro-6-deoxyglucose reductase, E1: QA637_20770.
(4) CDP-4-dehydro-3,6-dideoxy-D-glucose <=> CDP-3,6-dideoxy-D-glucose. Reaction R04265. No gene is listed for this step.
(5) CDP-3,6-dideoxy-D-glucose <=> CDP-3,6-dideoxy-D-mannose (R04266, EC 5.1.3.10). Catalysed by CDP-paratose 2-epimerase: QA637_27805.

## Methylcitrate cycle (module M00982, partly present)
(1) Oxaloacetate + Propanoyl-CoA <=> 2-Methylcitrate. Reaction R00931. No gene is listed for this step.
(2) 2-Methylcitrate <=> 2-Methyl-trans-aconitate. Reaction R11263. No gene is listed for this step.
(3) 2-Methyl-trans-aconitate <=> (Z)-But-2-ene-1,2,3-tricarboxylate. Reaction R11264. No gene is listed for this step.
(4) (Z)-But-2-ene-1,2,3-tricarboxylate <=> (2S,3R)-3-Hydroxybutane-1,2,3-tricarboxylate. (2S,3R)-3-Hydroxybutane-1,2,3-tricarboxylate <=> (Z)-But-2-ene-1,2,3-tricarboxylate + H2O (R04425, EC 4.2.1.99). Catalysed by aconitate hydratase A / 2-methylisocitrate dehydratase: acnA.
(5) (2S,3R)-3-Hydroxybutane-1,2,3-tricarboxylate <=> Succinate. (2S,3R)-3-Hydroxybutane-1,2,3-tricarboxylate <=> Pyruvate + Succinate (R00409, EC 4.1.3.30). Catalysed by isocitrate/methylisocitrate lyase: aceA.
(6) Succinate <=> Fumarate. Reaction R02164 (sdhA, QA637_15565, sdhC, sdhD), as in step 8 of module M00009.
(7) Fumarate <=> (S)-Malate. Reaction R01082 (fumC), as in step 9 of module M00009.
(8) (S)-Malate <=> Oxaloacetate. Reaction R00342 (mdh), as in step 10 of module M00009.

## Proline metabolism (module M00972, partly present)
(1) L-Ornithine <=> L-Glutamate 5-semialdehyde. L-Ornithine + 2-Oxoglutarate <=> L-Glutamate 5-semialdehyde + L-Glutamate (R00667, EC 2.6.1.13). Catalysed by ornithine--oxo-acid transaminase: rocD (QA637_15270).
(2) L-Glutamate 5-semialdehyde <=> (S)-1-Pyrroline-5-carboxylate. L-Glutamate 5-semialdehyde <=> (S)-1-Pyrroline-5-carboxylate + H2O (R03314). Non-enzymatic.
(3) (S)-1-Pyrroline-5-carboxylate <=> L-Proline. L-Proline + NAD+ <=> (S)-1-Pyrroline-5-carboxylate + NADH + H+ (R01248, EC 1.5.1.2). Catalysed by pyrroline-5-carboxylate reductase: proC, QA637_28205. Alternatively: Reaction R01251 (proC, QA637_28205), as in step 4 of module M00015.
(4) L-Proline <=> (S)-1-Pyrroline-5-carboxylate. Reaction R01253 (putA), as in step 1 of module M00970.

## GABA (gamma-Aminobutyrate) shunt (module M00027, partly present)
(1) L-Glutamate <=> 4-Aminobutanoate. Reaction R00261. No gene is listed for this step.
(2) 4-Aminobutanoate <=> Succinate semialdehyde. 4-Aminobutanoate + 2-Oxoglutarate <=> Succinate semialdehyde + L-Glutamate (R01648, EC 2.6.1.19). Catalysed by 4-aminobutyrate aminotransferase: QA637_24125.
(3) Succinate semialdehyde <=> Succinate. Succinate semialdehyde + NAD+ + H2O <=> Succinate + NADH + H+ (R00713, EC 1.2.1.16). Catalysed by succinate-semialdehyde dehydrogenase / glutarate-semialdehyde dehydrogenase: gabD (QA637_16775), QA637_21985, QA637_24130, QA637_25495. Alternatively: Succinate semialdehyde + NADP+ + H2O <=> Succinate + NADPH + H+ (R00714, EC 1.2.1.16, 1.2.1.79). Catalysed by succinate-semialdehyde dehydrogenase / glutarate-semialdehyde dehydrogenase: gabD, QA637_21985, QA637_24130, QA637_25495.

## GABA biosynthesis, prokaryotes, putrescine => GABA (module M00136, partly present)
(1) Putrescine <=> gamma-L-Glutamylputrescine. Reaction R07414. No gene is listed for this step.
(2) gamma-L-Glutamylputrescine <=> gamma-Glutamyl-gamma-aminobutyraldehyde. gamma-L-Glutamylputrescine + H2O + Oxygen <=> gamma-Glutamyl-gamma-aminobutyraldehyde + Ammonia + Hydrogen peroxide (R07415, EC 1.4.3.-). Catalysed by gamma-glutamylputrescine oxidase: QA637_01570, QA637_12910, QA637_20200.
(3) gamma-Glutamyl-gamma-aminobutyraldehyde <=> 4-(L-gamma-Glutamylamino)butanoate. gamma-Glutamyl-gamma-aminobutyraldehyde + NAD+ + H2O <=> 4-(L-gamma-Glutamylamino)butanoate + NADH + H+ (R07417, EC 1.2.1.99). Catalysed by 4-(gamma-glutamylamino)butanal dehydrogenase: QA637_15405. Alternatively: gamma-Glutamyl-gamma-aminobutyraldehyde + NADP+ + H2O <=> 4-(L-gamma-Glutamylamino)butanoate + NADPH + H+ (R07418, EC 1.2.1.99). Catalysed by 4-(gamma-glutamylamino)butanal dehydrogenase: QA637_15405.
(4) 4-(L-gamma-Glutamylamino)butanoate <=> 4-Aminobutanoate. Reaction R07419. No gene is listed for this step.

## CMP-KDO biosynthesis, ribulose-5P => CMP-KDO (module M00063, partly present)
(1) D-Ribulose 5-phosphate <=> D-Arabinose 5-phosphate. D-Arabinose 5-phosphate <=> D-Ribulose 5-phosphate (R01530, EC 5.3.1.13). Catalysed by arabinose-5-phosphate isomerase: QA637_00990.
(2) D-Arabinose 5-phosphate <=> 3-Deoxy-D-manno-octulosonate 8-phosphate. 3-Deoxy-D-manno-octulosonate 8-phosphate + Orthophosphate <=> Phosphoenolpyruvate + D-Arabinose 5-phosphate + H2O (R03254, EC 2.5.1.55). Catalysed by 2-dehydro-3-deoxyphosphooctonate aldolase (KDO 8-P synthase): kdsA (QA637_05425).
(3) 3-Deoxy-D-manno-octulosonate 8-phosphate <=> 3-Deoxy-D-manno-octulosonate. Reaction R03350. No gene is listed for this step.
(4) 3-Deoxy-D-manno-octulosonate <=> CMP-3-deoxy-D-manno-octulosonate. CTP + 3-Deoxy-D-manno-octulosonate <=> Diphosphate + CMP-3-deoxy-D-manno-octulosonate (R03351, EC 2.7.7.38). Catalysed by 3-deoxy-manno-octulosonate cytidylyltransferase (CMP-KDO synthetase): QA637_17835.

## Isoleucine biosynthesis, pyruvate => 2-oxobutanoate (module M00535, partly present)
(1) Pyruvate <=> (R)-2-Methylmalate. Reaction R07399. No gene is listed for this step.
(2) (R)-2-Methylmalate <=> 2-Methylmaleate. (R)-2-Methylmalate <=> 2-Methylmaleate + H2O (R03896, EC 4.2.1.35). Catalysed by 3-isopropylmalate/(R)-2-methylmalate dehydratase large subunit: leuC; 3-isopropylmalate/(R)-2-methylmalate dehydratase small subunit: leuD.
(3) 2-Methylmaleate <=> D-erythro-3-Methylmalate. 2-Methylmaleate + H2O <=> D-erythro-3-Methylmalate (R03898, EC 4.2.1.35). Catalysed by 3-isopropylmalate/(R)-2-methylmalate dehydratase large subunit: leuC; 3-isopropylmalate/(R)-2-methylmalate dehydratase small subunit: leuD.
(4) D-erythro-3-Methylmalate <=> 2-Oxobutanoate. 2-Oxobutanoate + CO2 + NADH + H+ <=> D-erythro-3-Methylmalate + NAD+ (R00994, EC 1.1.1.85). Catalysed by 3-isopropylmalate dehydrogenase: leuB.

## Thiamine salvage pathway, HMP/HET => TMP (module M00899, partly present)
(1) 5-(2-Hydroxyethyl)-4-methylthiazole <=> 4-Methyl-5-(2-phosphooxyethyl)thiazole. Reaction R04448. No gene is listed for this step.
(2) New starting compound: 4-Amino-5-hydroxymethyl-2-methylpyrimidine <=> 4-Amino-2-methyl-5-(phosphooxymethyl)pyrimidine. ATP + 4-Amino-5-hydroxymethyl-2-methylpyrimidine <=> ADP + 4-Amino-2-methyl-5-(phosphooxymethyl)pyrimidine (R03471, EC 2.7.1.49). Catalysed by hydroxymethylpyrimidine/phosphomethylpyrimidine kinase: thiD.
(3) 4-Amino-2-methyl-5-(phosphooxymethyl)pyrimidine <=> 4-Amino-5-hydroxymethyl-2-methylpyrimidine diphosphate. Reaction R04509 (thiD), as in step 7 of module M00895.
(4) 4-Amino-5-hydroxymethyl-2-methylpyrimidine diphosphate + 4-Methyl-5-(2-phosphooxyethyl)thiazole <=> Thiamin monophosphate. 4-Amino-5-hydroxymethyl-2-methylpyrimidine diphosphate + 4-Methyl-5-(2-phosphooxyethyl)thiazole <=> Diphosphate + Thiamin monophosphate (R03223, EC 2.5.1.3). Catalysed by thiamine-phosphate pyrophosphorylase: QA637_14090, QA637_19735.

## UDP-MurNAc biosynthesis, anhMurNAc => UDP-MurNAc (module M00996, partly present)
(1) 1,6-Anhydro-N-acetyl-beta-muramate <=> N-Acetylmuramic acid 6-phosphate. ATP + 1,6-Anhydro-N-acetyl-beta-muramate + H2O <=> ADP + N-Acetylmuramic acid 6-phosphate (R12755, EC 2.7.1.170). Catalysed by anhydro-N-acetylmuramic acid kinase: QA637_07300.
(2) N-Acetylmuramic acid 6-phosphate <=> N-Acetylmuramate. Reaction R11785. No gene is listed for this step.
(3) N-Acetylmuramate <=> N-Acetylmuramic acid alpha-1-phosphate. N-Acetylmuramate + ATP <=> N-Acetylmuramic acid alpha-1-phosphate + ADP (R11024, EC 2.7.1.221). Catalysed by N-acetylmuramate 1-kinase: tsaE (QA637_16890).
(4) N-Acetylmuramic acid alpha-1-phosphate <=> UDP-N-acetylmuramate. N-Acetylmuramic acid alpha-1-phosphate + UTP <=> UDP-N-acetylmuramate + Diphosphate (R11025, EC 2.7.7.99). Catalysed by N-acetyl-alpha-D-muramate 1-phosphate uridylyltransferase: QA637_16885.

## C10-C20 isoprenoid biosynthesis, bacteria (module M00364, partly present)
(1) Dimethylallyl diphosphate + Isopentenyl diphosphate <=> Geranyl diphosphate. Dimethylallyl diphosphate + Isopentenyl diphosphate <=> Diphosphate + Geranyl diphosphate (R01658, EC 2.5.1.1). Catalysed by farnesyl diphosphate synthase: QA637_16340, QA637_30045.
(2) Geranyl diphosphate + Isopentenyl diphosphate <=> trans,trans-Farnesyl diphosphate. Geranyl diphosphate + Isopentenyl diphosphate <=> Diphosphate + trans,trans-Farnesyl diphosphate (R02003, EC 2.5.1.10). Catalysed by farnesyl diphosphate synthase: QA637_16340, QA637_30045.
(3) trans,trans-Farnesyl diphosphate + Isopentenyl diphosphate <=> Geranylgeranyl diphosphate. Reaction R02061. No gene is listed for this step.

## Methionine degradation (module M00035, partly present)
(1) L-Methionine <=> S-Adenosyl-L-methionine. Orthophosphate + Diphosphate + S-Adenosyl-L-methionine <=> ATP + L-Methionine + H2O (R00177, EC 2.5.1.6). Catalysed by S-adenosylmethionine synthetase: metK (QA637_00240).
(2) S-Adenosyl-L-methionine <=> S-Adenosyl-L-homocysteine. Reaction R04858. No gene is listed for this step.
(3) S-Adenosyl-L-homocysteine <=> L-Homocysteine. S-Adenosyl-L-homocysteine + H2O <=> Adenosine + L-Homocysteine (R00192, EC 3.13.2.1). Catalysed by adenosylhomocysteinase: ahcY (QA637_16900).
(4) L-Serine + L-Homocysteine <=> L-Cystathionine. Reaction R01290. No gene is listed for this step.

## Galactose degradation, Leloir pathway, galactose => alpha-D-glucose-1P (module M00632, partly present)
(1) D-Galactose <=> alpha-D-Galactose (R10619, EC 5.1.3.3). Catalysed by aldose 1-epimerase: QA637_15915, QA637_26755, QA637_27015.
(2) alpha-D-Galactose <=> alpha-D-Galactose 1-phosphate. Reaction R01092. No gene is listed for this step.
(3) alpha-D-Galactose 1-phosphate + UDP-glucose <=> UDP-alpha-D-galactose + D-Glucose 1-phosphate. Reaction R00955. No gene is listed for this step.
(4) UDP-alpha-D-galactose <=> UDP-glucose. UDP-glucose <=> UDP-alpha-D-galactose (R00291, EC 5.1.3.2). Catalysed by UDP-glucose 4-epimerase: galE (QA637_00905), galE (QA637_23205), QA637_25000.

## Glycogen degradation, glycogen => glucose-6P (module M00855, partly present)
(1) Starch <=> D-Glucose 1-phosphate. Starch + Orthophosphate <=> Amylose + D-Glucose 1-phosphate (R02111, EC 2.4.1.1). Catalysed by glycogen phosphorylase: QA637_14400; glycogen debranching enzyme: glgX (QA637_14425).
(2) D-Glucose 1-phosphate <=> D-Glucose 6-phosphate (R08639, EC 5.4.2.2). Catalysed by phosphoglucomutase: QA637_14420.

## Hydroxyproline degradation, trans-4-hydroxy-L-proline => 2-oxoglutarate (module M00948, partly present)
(1) Hydroxyproline <=> cis-4-Hydroxy-D-proline. Reaction R03296. No gene is listed for this step.
(2) cis-4-Hydroxy-D-proline <=> 1-Pyrroline-4-hydroxy-2-carboxylate. Reaction R11428. No gene is listed for this step.
(3) 1-Pyrroline-4-hydroxy-2-carboxylate <=> 2,5-Dioxopentanoate. 1-Pyrroline-4-hydroxy-2-carboxylate + H2O <=> 2,5-Dioxopentanoate + Ammonia (R02280, EC 3.5.4.22). Catalysed by 1-pyrroline-4-hydroxy-2-carboxylate deaminase: QA637_13190.
(4) 2,5-Dioxopentanoate <=> 2-Oxoglutarate. 2,5-Dioxopentanoate + NADP+ + H2O <=> 2-Oxoglutarate + NADPH + H+ (R00264, EC 1.2.1.26, 1.2.1.3). Catalysed by aldehyde dehydrogenase (NAD+): QA637_12895, QA637_24710, QA637_25485; 2,5-dioxopentanoate dehydrogenase: QA637_13180.

## Further reactions
- 3-Hydroxypropionyl-CoA <=> Propenoyl-CoA. 3-Hydroxypropionyl-CoA <=> Propenoyl-CoA + H2O (R03045, EC 4.2.1.17). Catalysed by enoyl-CoA hydratase: QA637_18695; 3-hydroxyacyl-CoA dehydrogenase / enoyl-CoA hydratase / 3-hydroxybutyryl-CoA epimerase: QA637_00790, QA637_24315.
- (3S)-Citramalyl-CoA <=> Acetyl-CoA + Pyruvate (R00237, EC 4.1.3.25). Catalysed by malyl-CoA/(S)-citramalyl-CoA lyase: QA637_13125.
- Catechol <=> 2-Hydroxymuconate semialdehyde. Catechol + Oxygen <=> 2-Hydroxymuconate semialdehyde (R00816, EC 1.13.11.2). Catalysed by catechol 2,3-dioxygenase: QA637_03135.
- 2-Hydroxymuconate <=> gamma-Oxalocrotonate (R03966, EC 5.3.2.6). Catalysed by 4-oxalocrotonate tautomerase: QA637_08435, QA637_23930.
- 2-Hydroxymuconate semialdehyde <=> 2-Hydroxy-2,4-pentadienoate. 2-Hydroxy-2,4-pentadienoate + Formate <=> 2-Hydroxymuconate semialdehyde + H2O (R02604, EC 3.7.1.9). Catalysed by 2-hydroxymuconate-semialdehyde hydrolase: QA637_28910.
- 4-Methylcatechol <=> 2-Hydroxy-5-methyl-cis,cis-muconic semialdehyde. 4-Methylcatechol + Oxygen <=> 2-Hydroxy-5-methyl-cis,cis-muconic semialdehyde (R05295, EC 1.13.11.2). Catalysed by catechol 2,3-dioxygenase: QA637_03135.
- 2-Hydroxy-5-methyl-cis,cis-muconate <=> 2-Oxo-5-methyl-cis-muconate (R05389, EC 5.3.2.6). Catalysed by 4-oxalocrotonate tautomerase: QA637_08435, QA637_23930.
- 2-Hydroxy-5-methyl-cis,cis-muconic semialdehyde <=> 2-Hydroxy-cis-hex-2,4-dienoate. 2-Hydroxy-5-methyl-cis,cis-muconic semialdehyde + H2O <=> Formate + 2-Hydroxy-cis-hex-2,4-dienoate (R05865, EC 3.7.1.9). Catalysed by 2-hydroxymuconate-semialdehyde hydrolase: QA637_28910.
- Pyruvate <=> Oxaloacetate. ATP + Pyruvate + HCO3- <=> ADP + Orthophosphate + Oxaloacetate (R00344, EC 6.4.1.1). Catalysed by pyruvate carboxylase: pyc (QA637_16395), pyc (QA637_28940).
- 2-Oxoglutarate <=> L-Glutamate. L-Glutamate + NADP+ + H2O <=> 2-Oxoglutarate + Ammonia + NADPH + H+ (R00248, EC 1.4.1.13, 1.4.1.3). Catalysed by glutamate dehydrogenase (NAD(P)+): QA637_29510; glutamate synthase (NADPH) large chain: gltB (QA637_14260); glutamate synthase (NADPH) small chain: QA637_14255.
- 5'-Methylthioadenosine <=> 5-Methylthio-D-ribose. 5'-Methylthioadenosine + H2O <=> Adenine + 5-Methylthio-D-ribose (R01401, EC 3.2.2.9). Catalysed by adenosylhomocysteine nucleosidase: QA637_18400.
- 5'-Methylthioadenosine <=> S-Methyl-5-thio-D-ribose 1-phosphate. 5'-Methylthioadenosine + Orthophosphate <=> Adenine + S-Methyl-5-thio-D-ribose 1-phosphate (R01402, EC 2.4.2.28). Catalysed by purine-nucleoside/S-methyl-5'-thioadenosine phosphorylase / adenosine deaminase: pgeF.
- 4-Methylthio-2-oxobutanoic acid <=> L-Methionine. 4-Methylthio-2-oxobutanoic acid + L-Glutamate <=> L-Methionine + 2-Oxoglutarate (R07396, EC 2.6.1.57). Catalysed by aromatic-amino-acid transaminase: tatA.
- Geranylgeranyl diphosphate <=> Prephytoene diphosphate. 2 Geranylgeranyl diphosphate <=> Diphosphate + Prephytoene diphosphate (R02065, EC 2.5.1.32). Catalysed by 15-cis-phytoene synthase: QA637_05910.
- Prephytoene diphosphate <=> 15-cis-Phytoene. Prephytoene diphosphate <=> Diphosphate + 15-cis-Phytoene (R04218, EC 2.5.1.32). Catalysed by 15-cis-phytoene synthase: QA637_05910.
- trans-Anhydromevalonate 5-phosphate <=> Isopentenyl phosphate. trans-Anhydromevalonate 5-phosphate <=> Isopentenyl phosphate + CO2 (R12895, EC 4.1.1.126). Catalysed by flavin prenyltransferase: QA637_20050.
- Phosphoenolpyruvate <=> Pyruvate. ATP + Pyruvate <=> ADP + Phosphoenolpyruvate (R00200, EC 2.7.1.40). Catalysed by pyruvate kinase: pyk (QA637_14140).
- (5S,6S)-6-Amino-5-hydroxycyclohexa-1,3-diene-1-carboxylate <=> (1R,6S)-6-Amino-5-oxocyclohex-2-ene-1-carboxylate (R09707, EC 5.3.3.17). Catalysed by trans-2,3-dihydro-3-hydroxyanthranilate isomerase: QA637_09860, QA637_14020.
- 5-Oxopentanoate <=> Glutarate. 5-Oxopentanoate + NAD+ + H2O <=> Glutarate + NADH + H+ (R02401, EC 1.2.1.20). Catalysed by succinate-semialdehyde dehydrogenase / glutarate-semialdehyde dehydrogenase: gabD, QA637_21985, QA637_24130, QA637_25495.
- Glutarate <=> Glutaryl-CoA. Glutarate + Succinyl-CoA <=> Glutaryl-CoA + Succinate (R13035, EC 2.8.3.-). Catalysed by glutaryl-CoA transferase: QA637_24160.
- Glutaryl-CoA <=> Crotonoyl-CoA. Glutaryl-CoA + Electron-transferring flavoprotein <=> Crotonoyl-CoA + Reduced electron-transferring flavoprotein + CO2 (R02488, EC 1.3.8.6). Catalysed by glutaryl-CoA dehydrogenase: QA637_24165.
- D-Lysine <=> 6-Amino-2-oxohexanoate (R13034). Catalysed by D-lysine oxidase: QA637_01790.
- Delta1-Piperideine-2-carboxylate <=> L-Pipecolate. L-Pipecolate + NADP+ <=> Delta1-Piperideine-2-carboxylate + NADPH + H+ (R02203, EC 1.5.1.21). Catalysed by delta1-piperideine-2-carboxylate reductase: QA637_13185.
- L-Pipecolate <=> (S)-2,3,4,5-Tetrahydropyridine-2-carboxylate. (S)-2,3,4,5-Tetrahydropyridine-2-carboxylate <=> L-Pipecolate (R08414). Catalysed by L-pipecolate oxidase: QA637_11100.
- L-2-Aminoadipate 6-semialdehyde <=> L-2-Aminoadipate (R13037). Catalysed by L-aminoadipate-semialdehyde dehydrogenase: QA637_16440.
- 2-Oxoadipate <=> (R)-2-Hydroxyglutarate. 2-Oxoadipate + Oxygen <=> (R)-2-Hydroxyglutarate + CO2 (R13011, EC 1.13.11.93). Catalysed by 2-oxoadipate dioxygenase/decarboxylase: QA637_16430.
- Demethylmenaquinol <=> Menaquinol. Demethylmenaquinol + S-Adenosyl-L-methionine <=> Menaquinol + S-Adenosyl-L-homocysteine (R09736, EC 2.1.1.163). Catalysed by demethylmenaquinone methyltransferase / 2-methoxy-6-polyprenyl-1,4-benzoquinol methylase: ubiE.
- 2-Polyprenyl-6-methoxyphenol <=> 2-Methoxy-6-all-trans-polyprenyl-1,4-benzoquinol. 2-Polyprenyl-6-methoxyphenol + Oxygen <=> 2-Methoxy-6-all-trans-polyprenyl-1,4-benzoquinol + H2O (R12658, EC 1.14.13.-). Catalysed by 2-octaprenyl-6-methoxyphenol hydroxylase: QA637_06190, QA637_15960.
- Xylitol <=> D-Xylulose. Xylitol + NAD+ <=> D-Xylulose + NADH + H+ (R01896, EC 1.1.1.9). Catalysed by D-xylulose reductase: QA637_21165.
- D-Xylulose <=> D-Xylulose 5-phosphate. ATP + D-Xylulose <=> ADP + D-Xylulose 5-phosphate (R01639, EC 2.7.1.17). Catalysed by xylulokinase: xylB (QA637_14675).
- trans-Cinnamate <=> cis-3-(3-Carboxyethenyl)-3,5-cyclohexadiene-1,2-diol. trans-Cinnamate + Oxygen + NADH + H+ <=> cis-3-(3-Carboxyethenyl)-3,5-cyclohexadiene-1,2-diol + NAD+ (R06783, EC 1.14.12.19). Catalysed by 3-phenylpropionate/trans-cinnamate dioxygenase ferredoxin reductase component: QA637_01975, QA637_09020, QA637_22565, QA637_26010; 3-phenylpropionate/trans-cinnamate dioxygenase ferredoxin component: QA637_09010, QA637_22530, QA637_26015.
- trans-2,3-Dihydroxycinnamate <=> 2-Hydroxy-6-ketononatrienedioate. trans-2,3-Dihydroxycinnamate + Oxygen <=> 2-Hydroxy-6-ketononatrienedioate (R06788, EC 1.13.11.16). Catalysed by 2,3-dihydroxyphenylpropionate 1,2-dioxygenase: QA637_28905.
- Phenylacetic acid <=> Phenylacetyl-CoA. ATP + Phenylacetic acid + CoA <=> AMP + Diphosphate + Phenylacetyl-CoA (R02539, EC 6.2.1.30). Catalysed by phenylacetate-CoA ligase: QA637_10150.
- 5-Carboxy-2-pentenoyl-CoA <=> (3S)-3-Hydroxyadipyl-CoA. 5-Carboxy-2-pentenoyl-CoA + H2O <=> (3S)-3-Hydroxyadipyl-CoA (R06942, EC 4.2.1.17). Catalysed by enoyl-CoA hydratase: QA637_18695; 3-hydroxyacyl-CoA dehydrogenase / enoyl-CoA hydratase / 3-hydroxybutyryl-CoA epimerase: QA637_00790, QA637_24315.
- (3S)-3-Hydroxyadipyl-CoA <=> 3-Oxoadipyl-CoA. (3S)-3-Hydroxyadipyl-CoA + NAD+ <=> 3-Oxoadipyl-CoA + NADH + H+ (R06941, EC 1.1.1.157, 1.1.1.35). Catalysed by 3-hydroxybutyryl-CoA dehydrogenase: QA637_13425; 3-hydroxyacyl-CoA dehydrogenase / enoyl-CoA hydratase / 3-hydroxybutyryl-CoA epimerase: QA637_00790, QA637_24315.
- Coproporphyrin III <=> Fe-coproporphyrin III. Fe-coproporphyrin III + 2 H+ <=> Coproporphyrin III + Fe2+ (R11329, EC 4.99.1.9). Catalysed by protoporphyrin/coproporphyrin ferrochelatase: hemH.
- L-Formylkynurenine <=> L-Kynurenine. L-Formylkynurenine + H2O <=> Formate + L-Kynurenine (R01959, EC 3.5.1.9). Catalysed by arylformamidase: QA637_22575.
- D-Fructose 6-phosphate <=> D-Mannose 6-phosphate. D-Mannose 6-phosphate <=> D-Fructose 6-phosphate (R00772, EC 5.3.1.8). Catalysed by mannose-6-phosphate isomerase: pmi (QA637_15170).
- L-Galactose <=> L-Galactono-1,4-lactone. L-Galactose + NAD+ <=> L-Galactono-1,4-lactone + NADH + H+ (R07675, EC 1.1.1.122). Catalysed by D-threo-aldose 1-dehydrogenase: QA637_16795.
- Oxaloacetate <=> L-Aspartate. L-Aspartate + 2-Oxoglutarate <=> Oxaloacetate + L-Glutamate (R00355, EC 2.6.1.1). Catalysed by aspartate aminotransferase: QA637_11620, QA637_16445, QA637_30215.
- Glycine <=> 5-Aminolevulinate. Succinyl-CoA + Glycine <=> 5-Aminolevulinate + CoA + CO2 (R00830, EC 2.3.1.37). Catalysed by 5-aminolevulinate synthase: hemA (QA637_15210).
- Sirohydrochlorin <=> Siroheme. Siroheme + 2 H+ <=> Fe2+ + Sirohydrochlorin (R02864, EC 4.99.1.4). Catalysed by uroporphyrin-III C-methyltransferase / precorrin-2 dehydrogenase / sirohydrochlorin ferrochelatase: cysG, QA637_20385.
- N-Acetyl-L-citrulline <=> L-Citrulline. N-Acetyl-L-citrulline + H2O <=> Acetate + L-Citrulline (R09107, EC 3.5.1.16). Catalysed by acetylornithine deacetylase: argE.
- Anthraniloyl-CoA <=> 2-Methylquinolin-4-ol. Anthraniloyl-CoA + 2 Malonyl-CoA <=> 2-Methylquinolin-4-ol + 3 CO2 + 3 CoA (R12049, EC 2.3.1.-). Catalysed by acyl carrier protein: QA637_03850.
- Indoleglycerol phosphate <=> Indole. Indoleglycerol phosphate <=> Indole + D-Glyceraldehyde 3-phosphate (R02340, EC 4.2.1.20). Catalysed by tryptophan synthase alpha chain: trpA; tryptophan synthase beta chain: trpB.
- Nitrogen <=> Ammonia. 16 ATP + Nitrogen + 8 Reduced ferredoxin + 8 H+ + 16 H2O <=> 16 Orthophosphate + 16 ADP + 8 Oxidized ferredoxin + 2 Ammonia + Hydrogen (R05185, EC 1.18.6.1). Catalysed by nitrogenase molybdenum-iron protein alpha chain: nifD (QA637_30020); nitrogenase iron protein NifH: nifH (QA637_30025); nitrogenase molybdenum-iron protein beta chain: nifK (QA637_30015).
- Acetate <=> Acetyl-CoA. ATP + Acetate + CoA <=> AMP + Diphosphate + Acetyl-CoA (R00235, EC 6.2.1.1). Catalysed by acetyl-CoA synthetase: QA637_13350, acs (QA637_16620), acs (QA637_25140).
- L-Gulonate <=> L-Gulono-1,4-lactone. L-Gulono-1,4-lactone + H2O <=> L-Gulonate (R02933, EC 3.1.1.17). Catalysed by gluconolactonase: QA637_28225.
- 5,10-Methylenetetrahydrofolate <=> 5-Methyltetrahydrofolate. 5-Methyltetrahydrofolate + NAD+ <=> 5,10-Methylenetetrahydrofolate + NADH + H+ (R07168, EC 1.5.1.54). Catalysed by methylenetetrahydrofolate reductase (NADH): QA637_08530, metF (QA637_11050).
- 5-Aminopentanal <=> 5-Aminopentanoate. 5-Aminopentanal + NAD+ + H2O <=> 5-Aminopentanoate + NADH + H+ (R12215, EC 1.2.1.19). Catalysed by aminobutyraldehyde dehydrogenase: QA637_11350.
- Phosphoenolpyruvate <=> 3-Phosphonopyruvate (R00661, EC 5.4.2.9). Catalysed by phosphoenolpyruvate phosphomutase: aepX (QA637_30210).
- Thiamine <=> Thiamin diphosphate. ATP + Thiamine <=> AMP + Thiamin diphosphate (R00619, EC 2.7.6.2). Catalysed by thiamine pyrophosphokinase: QA637_16255.
- L-Tryptophan <=> Tryptamine. L-Tryptophan <=> Tryptamine + CO2 (R00685, EC 4.1.1.105, 4.1.1.28). Catalysed by aromatic-L-amino-acid/L-tryptophan decarboxylase: QA637_16770.
- 2-trans,6-trans-Farnesal <=> Farnesoic acid. 2-trans,6-trans-Farnesal + NAD+ + H2O <=> Farnesoic acid + NADH + H+ (R08146, EC 1.2.1.3). Catalysed by aldehyde dehydrogenase (NAD+): QA637_12895, QA637_24710, QA637_25485.
- E-Phenylitaconyl-CoA <=> (2S)-[(R)-Hydroxy(phenyl)methyl]succinyl-CoA. E-Phenylitaconyl-CoA + H2O <=> (2S)-[(R)-Hydroxy(phenyl)methyl]succinyl-CoA (R05599, EC 4.2.1.180). Catalysed by (E)-benzylidenesuccinyl-CoA hydratase: QA637_27470.
- Naphthalene <=> cis-1,2-Dihydronaphthalene-1,2-diol. Naphthalene + Oxygen + NADH + H+ <=> cis-1,2-Dihydronaphthalene-1,2-diol + NAD+ (R02968, EC 1.14.12.12). Catalysed by naphthalene 1,2-dioxygenase ferredoxin component: QA637_22930.
